One subsystem of SRR9274755.asm1 (Gibbons-Lab/2021_microbiome_course_data), a genome-scale metabolic model of an organism or community that the file does not name: 16 reactions and 7 genes.
The model file names no subsystems; reactions are grouped by the subsystem or pathway that their identifiers have in BiGG, VMH, KEGG or MetaCyc, so a group may be only a fragment of its pathway.

reaction | equation | compartment | EC | gene rule | PMID
Ampicilin  transport out via proton antiport TtgABC system  cytoplasmexternal | Ampicillin [cytosol] + H+ [periplasm] → Ampicillin [extracellular space] + H+ [cytosol] | several | - | k141_56_81 or (k141_3_15 and k141_93_24 and k141_93_25) | -
Ampicilin  transport out via proton antiport TtgABC system  periplasmexternal | Ampicillin [periplasm] + H+ [periplasm] → Ampicillin [extracellular space] + H+ [cytosol] | several | - | k141_56_81 or (k141_3_15 and k141_93_24 and k141_93_25) | -
Chloramphenicol extrusion | Chloramphenicol [cytosol] + H+ [periplasm] → Chloramphenicol [extracellular space] + H+ [cytosol] | several | - | k141_56_81 or (k141_3_15 and k141_93_24 and k141_93_25) | -
Chloramphenicol extrusion via ABC system | ATP [cytosol] + Chloramphenicol [cytosol] + H2O [cytosol] → ADP [cytosol] + Chloramphenicol [extracellular space] + H+ [cytosol] + Phosphate [cytosol] | several | - | k141_81_41 | -
Formaldehyde extrusion pump | Formaldehyde [cytosol] + H+ [periplasm] → Formaldehyde [extracellular space] + H+ [cytosol] | several | - | k141_3_15 and k141_88_23 and k141_93_25 | -
Formaldehyde extrusion  pp | Formaldehyde [cytosol] + H+ [periplasm] → Formaldehyde [periplasm] + H+ [cytosol] | several | - | k141_79_49 | -
Indole transport out via proton antiport  cytosolexternal | H+ [periplasm] + Indole [cytosol] → H+ [cytosol] + Indole [extracellular space] | several | - | k141_56_81 or (k141_3_15 and k141_93_24 and k141_93_25) | -
Indole transport out via proton antiport  periplasmexternal | H+ [periplasm] + Indole [periplasm] → H+ [cytosol] + Indole [extracellular space] | several | - | k141_56_81 or (k141_3_15 and k141_93_24 and k141_93_25) | -
M xylene  transport out via proton antiport  cytosolexternal | H+ [periplasm] + M-Xylene [cytosol] → H+ [cytosol] + M-Xylene [extracellular space] | several | - | k141_56_81 or (k141_3_15 and k141_93_24 and k141_93_25) | -
M xylene transport out via proton antiport  periplasmexternal | H+ [periplasm] + M-Xylene [periplasm] → H+ [cytosol] + M-Xylene [extracellular space] | several | - | k141_56_81 or (k141_3_15 and k141_93_24 and k141_93_25) | -
Phenylethanol extrusiont via ABC system | ATP [cytosol] + H2O [cytosol] + Phenylethyl alcohol [cytosol] → ADP [cytosol] + H+ [cytosol] + Phenylethyl alcohol [extracellular space] + Phosphate [cytosol] | several | - | k141_81_41 | -
P xylene  transport out via proton antiport  cytosolexternal | H+ [periplasm] + P-methyltoluene [cytosol] → H+ [cytosol] + P-methyltoluene [extracellular space] | several | - | k141_56_81 or (k141_3_15 and k141_93_24 and k141_93_25) | -
P xylene transport out via proton antiport  periplasmexternal | H+ [periplasm] + P-methyltoluene [periplasm] → H+ [cytosol] + P-methyltoluene [extracellular space] | several | - | k141_56_81 or (k141_3_15 and k141_93_24 and k141_93_25) | -
Toluene  transport out via proton antiport  cytosolexternal | H+ [periplasm] + Toluene [cytosol] → H+ [cytosol] + Toluene [extracellular space] | several | - | k141_56_81 or (k141_3_15 and k141_93_24 and k141_93_25) | -
Toluene transport out via proton antiport  periplasmexternal | H+ [periplasm] + Toluene [periplasm] → H+ [cytosol] + Toluene [extracellular space] | several | - | k141_56_81 or (k141_3_15 and k141_93_24 and k141_93_25) | -
Tetracycline transport via TtgABC  system | H+ [periplasm] + Tetracycline [cytosol] → H+ [cytosol] + Tetracycline [extracellular space] | several | - | k141_56_81 or (k141_3_15 and k141_93_24 and k141_93_25) | -

Genes: k141_56_81, k141_3_15, k141_93_24, k141_93_25, k141_81_41, k141_88_23, k141_79_49

Subsystem: Transport, solvent extrusion